Reactions with no subsystem in an organism or community that the file does not name
Subsystem of MegaModel for ASV00001;seqs=10697401;samples=1978 from 2 members (ModelSEED/MicrobiomeNotebooks), a genome-scale metabolic model of an organism or community that the file does not name. It holds 7 reactions and 12 genes.

1. O-Acetyl-L-homoserine acetate-lyase (AHSERL3), EC 2.5.1.49
   Reduced thioredoxin + thiosulfate(2-) + O-Acetyl-L-homoserine <-> Sulfite + Oxidized thioredoxin + Acetate + H+ + L-homocysteine  (cytosol)
   Genes: ADH70_RS18380 or ADH70_RS09915
   MetaNetX MNXR93985

2. 4-carboxymuconolactone decarboxylase (CMLDC), EC 4.1.1.44
   2-Carboxy-2,5-dihydro-5-oxofuran-2-acetate + H+ -> 5-Oxo-4,5-dihydrofuran-2-acetate + CO2  (cytosol)
   Genes: ADH70_RS13045 or ADH70_RS09215 or ADH70_RS13040
   MetaNetX MNXR228

3. 2-oxoglutarate synthase (rev) (OOR2r), EC 1.2.7.3
   CO2 + Reduced ferredoxin + Succinyl-CoA <-> 2-Oxoglutarate + CoA + Oxidized ferredoxin + H+  (cytosol)
   Genes: ADH70_RS11300 or ADH70_RS11290 or ADH70_RS11295
   MetaNetX MNXR84838

4. Stearoyl-glycerol-3-phosphate O-acyltransferase (SGAT)
   Glycerol 3-phosphate + Stearoyl-CoA (n-C18:0CoA) -> 1-octadecanoyl-sn-glycerol 3-phosphate + CoA  (cytosol)
   Genes: ADH70_RS03765 and ADH70_RS03435
   MetaNetX MNXR92341

5. ATP:(R)-Glycerate 3-Phosphotransferase Ec:2.7.1.31 (r0339)
   ATP + D-glycerate -> 3-Phospho-D-glycerate + ADP + H+  (cytosol)
   Genes: ADH70_RS12420
   MetaNetX MNXR2756

6. Formamidopyrimidine Nucleoside Triphosphate 7, 8-8, 9-Dihydrolase (r0775), EC 3.5.4.16
   Formamidopyrimidine nucleoside triphosphate + H2O -> 2,5-Diaminopyrimidine nucleoside triphosphate + Formate + H+  (cytosol)
   Genes: ADH70_RS13290
   MetaNetX MNXR85297

7. bio1
   0.0030965 10-Formyltetrahydrofolate + 0.0030965 2-Demethylmenaquinone 8 + 0.0030965 5-Methyltetrahydrofolate + 0.0030965 acyl carrier protein + 0.025011 Peptidoglycan polymer (n subunits) + 0.0030965 Adenosylcobalamin + 0.42793 L-alanine + 0.0030965 S-Adenosyl-L-methionine + 0.2467 L-arginine + 0.20083 L-asparagine + 0.20083 L-aspartate + 40.1102 ATP + 0.0030965 calcium(2+) + 0.0030965 Chloride + 0.010648 cardiolipin (tetraoctadecanoyl, n-C18:0) + 0.010648 cardiolipin (14-methyl-hexadecanoyl, anteiso-C17) + 0.010648 cardiolipin (15-methyl-hexadecanoyl, iso-C17) + 0.0030965 CoA + 0.0030965 Co2+ + 0.084104 CTP + 0.0030965 Cu2+ + 0.076147 L-cysteine + 0.017399 dATP + 0.014644 dCTP + 0.014644 dGTP + DNA replication + 0.017399 dTTP + 0.0030965 FAD + 0.0030965 Fe2+ + 0.0030965 Fe3+ + 0.21909 L-glutamine + 0.21909 L-glutamate + 0.50987 Glycine + 0.001806 glycerol teichoic acid (n=45), linked, unsubstituted + 0.001806 glycerol teichoic acid (n=45), linked, D-ala substituted + 0.001806 glycerol teichoic acid (n=45), linked, glucose substituted + 0.0030965 Reduced glutathione + 0.13541 GTP + 35.5403 H2O + 0.079264 L-histidine + 0.2418 L-isoleucine + 0.0030965 potassium + 0.37539 L-leucine + 0.28544 L-lysine + 0.1278 L-methionine + 0.0030965 magnesium + 0.0030965 Mn2+ + 0.0030965 Menaquinone 8 + 0.0030965 NAD+ + 0.0030965 NADP+ + 0.010648 phosphatidylethanolamine (dioctadecanoyl, n-C18:0) + 0.010648 Phosphatidylethanolamine (14-methyl-hexadecanoyl, anteiso-C17) + 0.010648 Phosphatidylethanolamine (15-methyl-hexadecanoyl, iso-C17) + 0.010648 Phosphatidylglycerol (dioctadecanoyl, n-C18:0) + 0.010648 Phosphatidylglycerol (14-methyl-hexadecanoyl, anteiso-C17) + 0.010648 Phosphatidylglycerol (15-methyl-hexadecanoyl, iso-C17) + 0.15452 L-phenylalanine + 0.0030965 Protoheme + 0.18435 L-proline + Protein biosynthesis + 0.0030965 Putrescine + 0.0030965 Pyridoxal 5-phosphate + 0.0030965 Ubiquinone-8 + 0.0030965 Riboflavin + RNA transcription + 0.17946 L-serine + 0.0030965 Siroheme + 0.0030965 sulfate + 0.0030965 Spermidine + 0.001885 minor teichoic acid (acetylgalactosamine glucose phosphate, n=30) + 0.001806 teichuronic acid (GlcA + GalNac, 45 repeating unit) + 0.0030965 5,6,7,8-Tetrahydrofolate + 0.0030965 Thiamine diphosphate + 0.21107 L-threonine + 0.047202 L-tryptophan + 0.12068 L-tyrosine + 0.025011 Undecaprenyl diphosphate + 0.001806 UDP-D-glucuronate + 0.090832 UTP + 0.35223 L-valine + 0.0030965 Zinc -> 0.025011 Peptidoglycan polymer (n-1 subunits) + 40 ADP + 0.0030965 apoprotein + Produced biomass + 0.0030965 Cobinamide + 0.0030965 5,6-Dimethylbenzimidazole + 40 H+ + 39.9969 phosphate + 0.4846 Diphosphate  (cytosol)